Rhodosporidium toruloides-GEM_v1.3.0 (ranaabarghout/kinGEMs): Vitamin B6 metabolism
Organism: Rhodotorula toruloides NP11
9 reactions and 5 genes.
The model file names no subsystems; reactions are grouped by the subsystem or pathway that their identifiers have in BiGG, VMH, KEGG or MetaCyc, so a group may be only a fragment of its pathway.

1. 4-hydroxy-L-threonine synthase, EC 4.2.3.1
   4-(phosphonooxy)-L-threonine + H2O => 4-hydroxy-L-threonine + phosphate  (cytoplasm)
   Genes: RHTO_03928
   Note: Included by getModelFromHomology

2. phosphoserine transaminase, EC 2.6.1.52
   3-phospho-hydroxypyruvate + L-glutamate => 2-oxoglutarate + 3-phospho-serine  (cytoplasm)
   Genes: RHTO_03027
   Note: Included by getModelFromHomology

3. pyridoxamine 5'-phosphate oxidase, EC 1.4.3.5
   H2O + oxygen + pyridoxamine 5'-phosphate => ammonium + hydrogen peroxide + pyridoxal 5'-phosphate  (cytoplasm)
   Genes: RHTO_03660
   Note: Included by getModelFromHomology

4. pyridoxine oxidase, EC 1.4.3.5
   oxygen + pyridoxine => hydrogen peroxide + pyridoxal  (cytoplasm)
   Genes: RHTO_03660
   Note: Included by getModelFromHomology

5. pyridoxal oxidase, EC 1.4.3.5
   ammonium + 2 H2O + 0.5 oxygen + pyridoxal => 2 hydrogen peroxide + pyridoxamine  (cytoplasm)
   Genes: RHTO_03660
   Note: Included by getModelFromHomology

6. threonine synthase, EC 4.2.3.1
   H2O + O-phospho-L-homoserine => L-threonine + phosphate  (cytoplasm)
   Genes: RHTO_03928
   Note: Included by getModelFromHomology

7. pyridoxine kinase, EC 2.7.1.35
   ATP + pyridoxine => ADP + H+ + pyridoxine 5'-phosphate  (cytoplasm)
   Genes: RHTO_07984
   Note: Included by getModelFromHomology

8. pyridoxine 5'-phosphate oxidase, EC 1.4.3.5
   oxygen + pyridoxine 5'-phosphate => hydrogen peroxide + pyridoxal 5'-phosphate  (cytoplasm)
   Genes: RHTO_03660
   Note: Included by getModelFromHomology

9. Pyridoxine:NADP+ 4-oxidoreductase, EC 1.1.1.65
   NADP(+) + pyridoxine => H+ + NADPH + pyridoxal  (cytoplasm)
   Genes: RHTO_00556
   Note: Included by getModelFromHomology

Genes: RHTO_03928, RHTO_03027, RHTO_03660, RHTO_07984, RHTO_00556